One subsystem of Escherichia_45 (cgj-tang/MAMBO_MCMC_run), a genome-scale metabolic model of Escherichia coli O55:H7 str. CB9615: 3 reactions and 2 genes.
The model file names no subsystems; reactions are grouped by the subsystem or pathway that their identifiers have in BiGG, VMH, KEGG or MetaCyc, so a group may be only a fragment of its pathway.

1. rxn03921, EC 1.2.1.-
   H2O + NAD + 1-Hydroxy-2-naphthaldehyde <-> NADH + 2 H+ + 1-Hydroxy-2-naphthoate  (cytosol_0)
   Genes: fig|701177.3.peg.4149

2. benzene 1 4 dicarboxylate NADH oxygen oxidoreductase 1 2 hydroxylating, EC 1.14.12.15
   NADH + O2 + H+ + Terephthalate <-> NAD + Terephthalate-1,2-cis-dihydrodiol  (cytosol_0)
   Genes: fig|701177.3.peg.3115

3. 2 formylbenzoate NAD oxidoreductase, EC 1.2.1.78
   H2O + NAD + o-Formylbenzoic acid <-> NADH + 2 H+ + Phthalate  (cytosol_0)
   Genes: fig|701177.3.peg.4149

Genes: fig|701177.3.peg.4149, fig|701177.3.peg.3115

Subsystem: Polycyclic aromatic hydrocarbon degradation